One subsystem of Model Exported from COBRA Toolbox (hongzhonglu/yeast_GEM_multi_omics_analysis), a genome-scale metabolic model of Saccharomyces cerevisiae S288C: 11 reactions and 11 genes.

reaction | equation | compartment | EC | gene rule | PMID
aldehyde dehydrogenase (indole-3-acetaldehyde, NAD) | H2O + indol-3-ylacetaldehyde + NAD → 2 H+ + indole-3-acetate + NADH | cytoplasm | - | ALD4 | -
aldehyde dehydrogenase (indole-3-acetaldehyde, NADP) | H2O + indol-3-ylacetaldehyde + NADP(+) → 2 H+ + indole-3-acetate + NADPH | cytoplasm | - | ALD5 or ALD4 | -
indole-3-pyruvate decarboxylase | H+ + indole-3-pyruvate → CO2 + indol-3-ylacetaldehyde | cytoplasm | - | PDC6 or PDC1 or PDC5 | -
aldehyde dehydrogenase (indole-3-acetaldehyde, NADP) | H2O + indol-3-ylacetaldehyde + NADP(+) → 2 H+ + indole-3-acetate + NADPH | cytoplasm | - | ALD6 | -
L-tryptophan:oxygen 2,3-oxidoreductase (decyclizing) | L-tryptophan + oxygen → N-formyl-L-kynurenine | cytoplasm | - | BNA2 | -
N-formyl-L-kynurenine amidohydrolase | H2O + N-formyl-L-kynurenine → formate + H+ + L-kynurenine | cytoplasm | - | BNA7 | -
kynurenine 3-monooxygenase | H+ + L-kynurenine + NADPH + oxygen → 3-hydroxy-L-kynurenine + H2O + NADP(+) | cytoplasm | - | BNA4 | -
3-hydroxy-L-kynurenine hydrolase | 3-hydroxy-L-kynurenine + H2O → 3-hydroxyanthranilate + H+ + L-alanine | cytoplasm | - | BNA5 | -
3-hydroxyanthranilate 3,4-dioxygenase | 3-hydroxyanthranilate + oxygen → 2-amino-3-carboxymuconate-6-semialdehyde | cytoplasm | - | BNA1 | -
spontaneous 2-amino-3-carboxymuconate-6-semialdehyde to quinolinate | 2-amino-3-carboxymuconate-6-semialdehyde → H+ + H2O + quinolinate | cytoplasm | - | - | -
spontaneous kynurenic acid to quinaldic acid | 2 H+ + NADPH + kynurenic acid → H2O + NADP(+) + quinaldic acid | cytoplasm | - | - | -

Genes: BNA5, BNA1, ALD4, ALD6, ALD5, PDC6, PDC1, PDC5, BNA4, BNA2, BNA7

Subsystem: Tryptophan metabolism